# Metabolic pathways - Acinetobacter baumannii MDR-TJ (part 3 of 8)
KEGG pathway abr01100
Organism: Acinetobacter baumannii MDR-TJ (Prokaryotes > Bacteria > other Gammaproteobacteria > Acinetobacter)
The steps and any description are KEGG's general ones. This genome's genes are matched to them by orthology.

## Tryptophan biosynthesis, chorismate => tryptophan (module M00023, complete in this genome)
1. Chorismate <=> Anthranilate. Chorismate + Ammonia <=> Anthranilate + Pyruvate + H2O (R00985, EC 4.1.3.27). Catalysed by anthranilate synthase component I: ABTJ_03501; anthranilate synthase component II: ABTJ_01161. Alternatively: Chorismate + L-Glutamine <=> Anthranilate + Pyruvate + L-Glutamate (R00986, EC 4.1.3.27). Catalysed by anthranilate synthase component I: ABTJ_03501; anthranilate synthase component II: ABTJ_01161.
2. Anthranilate <=> N-(5-Phospho-D-ribosyl)anthranilate. N-(5-Phospho-D-ribosyl)anthranilate + Diphosphate <=> Anthranilate + 5-Phospho-alpha-D-ribose 1-diphosphate (R01073, EC 2.4.2.18). Catalysed by anthranilate phosphoribosyltransferase: ABTJ_01158.
3. N-(5-Phospho-D-ribosyl)anthranilate <=> 1-(2-Carboxyphenylamino)-1-deoxy-D-ribulose 5-phosphate (R03509, EC 5.3.1.24). Catalysed by phosphoribosylanthranilate isomerase: ABTJ_00582.
4. 1-(2-Carboxyphenylamino)-1-deoxy-D-ribulose 5-phosphate <=> Indoleglycerol phosphate. 1-(2-Carboxyphenylamino)-1-deoxy-D-ribulose 5-phosphate <=> Indoleglycerol phosphate + CO2 + H2O (R03508, EC 4.1.1.48). Catalysed by indole-3-glycerol phosphate synthase: ABTJ_01157.
5. Indoleglycerol phosphate <=> L-Tryptophan. L-Serine + Indoleglycerol phosphate <=> L-Tryptophan + D-Glyceraldehyde 3-phosphate + H2O (R02722, EC 4.2.1.20). Catalysed by tryptophan synthase alpha chain: ABTJ_00588; tryptophan synthase beta chain: ABTJ_00583, ABTJ_01980.

## Glyoxylate cycle (module M00012, complete in this genome)
1. Acetyl-CoA + Oxaloacetate <=> Citrate. Reaction R00351 (ABTJ_00751, ABTJ_03735), as in step 1 of module M00009.
2. Citrate <=> cis-Aconitate. Reaction R01325 (ABTJ_03223, ABTJ_01414), as in step 2 of module M00009.
3. cis-Aconitate <=> Isocitrate. Reaction R01900 (ABTJ_03223, ABTJ_01414), as in step 2 of module M00009.
4. Isocitrate <=> Glyoxylate. Isocitrate <=> Succinate + Glyoxylate (R00479, EC 4.1.3.1). Catalysed by isocitrate/methylisocitrate lyase: ABTJ_02803.
5. Acetyl-CoA + Glyoxylate <=> (S)-Malate. (S)-Malate + CoA <=> Acetyl-CoA + H2O + Glyoxylate (R00472, EC 2.3.3.9). Catalysed by malate synthase: ABTJ_02080.
6. (S)-Malate <=> Oxaloacetate. Reaction R00342 (ABTJ_00472), as in step 10 of module M00009.

## Threonine biosynthesis, aspartate => homoserine => threonine (module M00018, complete in this genome)
1. L-Aspartate <=> 4-Phospho-L-aspartate. Reaction R00480 (ABTJ_02555), as in step 1 of module M00016.
2. 4-Phospho-L-aspartate <=> L-Aspartate 4-semialdehyde. Reaction R02291 (ABTJ_03347), as in step 2 of module M00016.
3. L-Aspartate 4-semialdehyde <=> L-Homoserine. L-Homoserine + NAD+ <=> L-Aspartate 4-semialdehyde + NADH + H+ (R01773, EC 1.1.1.3). Catalysed by homoserine dehydrogenase: ABTJ_01962, ABTJ_03535. Alternatively: L-Homoserine + NADP+ <=> L-Aspartate 4-semialdehyde + NADPH + H+ (R01775, EC 1.1.1.3). Catalysed by homoserine dehydrogenase: ABTJ_01962, ABTJ_03535.
4. L-Homoserine <=> O-Phospho-L-homoserine. ATP + L-Homoserine <=> ADP + O-Phospho-L-homoserine (R01771, EC 2.7.1.39). Catalysed by phosphoserine / homoserine phosphotransferase: ABTJ_00689; homoserine kinase type II: ABTJ_00245.
5. O-Phospho-L-homoserine <=> L-Threonine. O-Phospho-L-homoserine + H2O <=> L-Threonine + Orthophosphate (R01466, EC 4.2.3.1). Catalysed by threonine synthase: ABTJ_03536.

## Purine degradation, xanthine => urea (module M00546, complete in this genome)
1. Xanthine <=> Urate. Xanthine + NAD+ + H2O <=> Urate + NADH + H+ (R02103, EC 1.17.1.4). Catalysed by xanthine dehydrogenase small subunit: ABTJ_01153; xanthine dehydrogenase large subunit: ABTJ_01154.
2. Urate <=> 5-Hydroxyisourate. Urate + NADH + H+ + Oxygen <=> 5-Hydroxyisourate + NAD+ + H2O (R09514, EC 1.14.13.113). Catalysed by FAD-dependent urate hydroxylase: ABTJ_00125.
3. 5-Hydroxyisourate <=> 5-Hydroxy-2-oxo-4-ureido-2,5-dihydro-1H-imidazole-5-carboxylate. 5-Hydroxyisourate + H2O <=> 5-Hydroxy-2-oxo-4-ureido-2,5-dihydro-1H-imidazole-5-carboxylate (R06601, EC 3.5.2.17). Catalysed by 5-hydroxyisourate hydrolase: ABTJ_00128.
4. 5-Hydroxy-2-oxo-4-ureido-2,5-dihydro-1H-imidazole-5-carboxylate <=> (S)-Allantoin. 5-Hydroxy-2-oxo-4-ureido-2,5-dihydro-1H-imidazole-5-carboxylate <=> (S)-Allantoin + CO2 (R06604, EC 4.1.1.97). Catalysed by 2-oxo-4-hydroxy-4-carboxy-5-ureidoimidazoline decarboxylase: ABTJ_00129.
5. (S)-Allantoin <=> Allantoate. (S)-Allantoin + H2O <=> Allantoate (R02425, EC 3.5.2.5). Catalysed by allantoinase: ABTJ_00130.
6. Allantoate <=> Urea. Allantoate + H2O <=> (S)-Ureidoglycolate + Urea (R02422, EC 3.5.3.4). Catalysed by allantoicase: ABTJ_00124.

## Pyrimidine deoxyribonucleotide biosynthesis, UDP => dTTP (module M00938, complete in this genome)
1. UDP <=> dUDP. Reaction R02018 (ABTJ_03068, ABTJ_p2040, ABTJ_03070, ABTJ_p2041), as in step 7 of module M00053.
2. dUDP <=> dUTP. Reaction R02331 (ABTJ_03277), as in step 8 of module M00053.
3. dUTP <=> dUMP. dUTP + H2O <=> dUMP + Diphosphate (R02100, EC 3.6.1.23). Catalysed by dUTP diphosphatase: ABTJ_02926.
4. dUMP <=> dTMP. dUMP + 5,10-Methylenetetrahydrofolate <=> Dihydrofolate + dTMP (R02101, EC 2.1.1.45). Catalysed by thymidylate synthase: ABTJ_03316.
5. dTMP <=> dTDP. ATP + dTMP <=> ADP + dTDP (R02094, EC 2.7.4.9). Catalysed by dTMP kinase: ABTJ_00910.
6. dTDP <=> dTTP. ATP + dTDP <=> ADP + dTTP (R02093, EC 2.7.4.6). Catalysed by nucleoside-diphosphate kinase: ABTJ_03277.

## Adenine ribonucleotide degradation, AMP => Urate (module M00958, complete in this genome)
1. AMP <=> IMP. Reaction R00181. No gene is listed for this step.
2. IMP <=> Inosine. IMP + H2O <=> Inosine + Orthophosphate (R01126, EC 3.1.3.5, 3.1.3.-). Catalysed by 5'-nucleotidase: ABTJ_01913; 5'/3'-nucleotidase: ABTJ_01075; GMP/IMP 5'-nucleotidase: ABTJ_01628.
3. From the substrate of step 1: AMP <=> Adenosine. AMP + H2O <=> Adenosine + Orthophosphate (R00183, EC 3.1.3.5). Catalysed by 5'-nucleotidase: ABTJ_01913; 5'/3'-nucleotidase: ABTJ_01075.
4. Adenosine <=> Inosine. Adenosine + H2O <=> Inosine + Ammonia (R01560, EC 3.5.4.4). Catalysed by adenosine deaminase: ABTJ_03114; purine-nucleoside/S-methyl-5'-thioadenosine phosphorylase / adenosine deaminase: ABTJ_02971.
5. Inosine <=> Hypoxanthine. Inosine + Orthophosphate <=> Hypoxanthine + alpha-D-Ribose 1-phosphate (R01863, EC 2.4.2.1). Catalysed by purine-nucleoside/S-methyl-5'-thioadenosine phosphorylase / adenosine deaminase: ABTJ_02971; purine/pyrimidine-nucleoside phosphorylase: ABTJ_03451.
6. Hypoxanthine <=> Xanthine. Hypoxanthine + NAD+ + H2O <=> Xanthine + NADH + H+ (R01768, EC 1.17.1.4). Catalysed by xanthine dehydrogenase small subunit: ABTJ_01153; xanthine dehydrogenase large subunit: ABTJ_01154.
7. Xanthine <=> Urate. Reaction R02103 (ABTJ_01153, ABTJ_01154), as in step 1 of module M00546.

## Ornithine biosynthesis, glutamate => ornithine (module M00028, complete in this genome)
1. L-Glutamate <=> N-Acetyl-L-glutamate. Acetyl-CoA + L-Glutamate <=> CoA + N-Acetyl-L-glutamate (R00259, EC 2.3.1.1). Catalysed by glutamate N-acetyltransferase / amino-acid N-acetyltransferase: ABTJ_03120; amino-acid N-acetyltransferase: ABTJ_03783.
2. N-Acetyl-L-glutamate <=> N-Acetyl-L-glutamate 5-phosphate. ATP + N-Acetyl-L-glutamate <=> ADP + N-Acetyl-L-glutamate 5-phosphate (R02649, EC 2.7.2.8). Catalysed by acetylglutamate kinase: ABTJ_02924.
3. N-Acetyl-L-glutamate 5-phosphate <=> N-Acetyl-L-glutamate 5-semialdehyde. N-Acetyl-L-glutamate 5-semialdehyde + Orthophosphate + NADP+ <=> N-Acetyl-L-glutamate 5-phosphate + NADPH + H+ (R03443, EC 1.2.1.38). Catalysed by N-acetyl-gamma-glutamyl-phosphate reductase: ABTJ_01686.
4. N-Acetyl-L-glutamate 5-semialdehyde <=> N-Acetylornithine. N-Acetylornithine + 2-Oxoglutarate <=> N-Acetyl-L-glutamate 5-semialdehyde + L-Glutamate (R02283, EC 2.6.1.11). Catalysed by acetylornithine/N-succinyldiaminopimelate aminotransferase: ABTJ_01659.
5. N-Acetylornithine <=> L-Ornithine. N-Acetylornithine + L-Glutamate <=> L-Ornithine + N-Acetyl-L-glutamate (R02282, EC 2.3.1.35). Catalysed by glutamate N-acetyltransferase / amino-acid N-acetyltransferase: ABTJ_03120.

## Guanine ribonucleotide biosynthesis, IMP => GDP,GTP (module M00050, complete in this genome)
1. IMP <=> Xanthosine 5'-phosphate. IMP + NAD+ + H2O <=> Xanthosine 5'-phosphate + NADH + H+ (R01130, EC 1.1.1.205). Catalysed by IMP dehydrogenase: ABTJ_00163.
2. Xanthosine 5'-phosphate <=> GMP. ATP + Xanthosine 5'-phosphate + Ammonia <=> AMP + Diphosphate + GMP (R01230, EC 6.3.5.2). Catalysed by GMP synthase (glutamine-hydrolysing): ABTJ_01438, ABTJ_03673. Alternatively: ATP + Xanthosine 5'-phosphate + L-Glutamine + H2O <=> AMP + Diphosphate + GMP + L-Glutamate (R01231, EC 6.3.5.2). Catalysed by GMP synthase (glutamine-hydrolysing): ABTJ_01438, ABTJ_03673.
3. GMP <=> GDP. ATP + GMP <=> ADP + GDP (R00332, EC 2.7.4.8). Catalysed by guanylate kinase: ABTJ_00320, ABTJ_p2011.
4. GDP <=> GTP. ATP + GDP <=> ADP + GTP (R00330, EC 2.7.4.6). Catalysed by nucleoside-diphosphate kinase: ABTJ_03277.

## Pyrimidine ribonucleotide biosynthesis, UMP => UDP/UTP,CDP/CTP (module M00052, complete in this genome)
1. UMP <=> UDP. ATP + UMP <=> ADP + UDP (R00158, EC 2.7.4.22). Catalysed by uridylate kinase: ABTJ_01612.
2. UDP <=> UTP. ATP + UDP <=> ADP + UTP (R00156, EC 2.7.4.6). Catalysed by nucleoside-diphosphate kinase: ABTJ_03277.
3. UTP <=> CTP. ATP + UTP + Ammonia <=> ADP + Orthophosphate + CTP (R00571, EC 6.3.4.2). Catalysed by CTP synthase: ABTJ_01700. Alternatively: ATP + UTP + L-Glutamine + H2O <=> ADP + Orthophosphate + CTP + L-Glutamate (R00573, EC 6.3.4.2). Catalysed by CTP synthase: ABTJ_01700.
4. CTP <=> CDP. ATP + CDP <=> ADP + CTP (R00570, EC 2.7.4.6). Catalysed by nucleoside-diphosphate kinase: ABTJ_03277.

## Pentose phosphate pathway, non-oxidative phase, fructose-6P => ribose-5P (module M00007, complete in this genome)
1. D-Fructose 6-phosphate + D-Glyceraldehyde 3-phosphate <=> D-Erythrose 4-phosphate + D-Xylulose 5-phosphate (R01067, EC 2.2.1.1). Catalysed by transketolase: ABTJ_02142, ABTJ_02840, ABTJ_02841.
2. D-Erythrose 4-phosphate + D-Fructose 6-phosphate <=> Sedoheptulose 7-phosphate + D-Glyceraldehyde 3-phosphate. Sedoheptulose 7-phosphate + D-Glyceraldehyde 3-phosphate <=> D-Erythrose 4-phosphate + D-Fructose 6-phosphate (R08575, EC 2.2.1.2). Catalysed by transaldolase: ABTJ_01484.
3. Sedoheptulose 7-phosphate + D-Glyceraldehyde 3-phosphate <=> D-Ribose 5-phosphate + D-Xylulose 5-phosphate (R01641, EC 2.2.1.1). Catalysed by transketolase: ABTJ_02142, ABTJ_02840, ABTJ_02841.
4. D-Xylulose 5-phosphate <=> D-Ribulose 5-phosphate. D-Ribulose 5-phosphate <=> D-Xylulose 5-phosphate (R01529, EC 5.1.3.1). Catalysed by ribulose-phosphate 3-epimerase: ABTJ_03128, ABTJ_03698.
5. D-Ribulose 5-phosphate <=> D-Ribose 5-phosphate. D-Ribose 5-phosphate <=> D-Ribulose 5-phosphate (R01056, EC 5.3.1.6). Catalysed by ribose 5-phosphate isomerase A: ABTJ_01683.

## Coenzyme A biosynthesis, pantothenate => CoA (module M00120, complete in this genome)
1. Pantothenate <=> D-4'-Phosphopantothenate. ATP + Pantothenate <=> ADP + D-4'-Phosphopantothenate (R03018, EC 2.7.1.33). Catalysed by type III pantothenate kinase: ABTJ_03019.
2. D-4'-Phosphopantothenate <=> (R)-4'-Phosphopantothenoyl-L-cysteine. CTP + D-4'-Phosphopantothenate + L-Cysteine <=> CMP + Diphosphate + (R)-4'-Phosphopantothenoyl-L-cysteine (R04231, EC 6.3.2.5). Catalysed by phosphopantothenoylcysteine decarboxylase / phosphopantothenate---cysteine ligase: ABTJ_00535.
3. (R)-4'-Phosphopantothenoyl-L-cysteine <=> Pantetheine 4'-phosphate. (R)-4'-Phosphopantothenoyl-L-cysteine <=> Pantetheine 4'-phosphate + CO2 (R03269, EC 4.1.1.36). Catalysed by phosphopantothenoylcysteine decarboxylase / phosphopantothenate---cysteine ligase: ABTJ_00535.
4. Pantetheine 4'-phosphate <=> Dephospho-CoA. ATP + Pantetheine 4'-phosphate <=> Diphosphate + Dephospho-CoA (R03035, EC 2.7.7.3). Catalysed by pantetheine-phosphate adenylyltransferase: ABTJ_02968.
5. Dephospho-CoA <=> CoA. ATP + Dephospho-CoA <=> ADP + CoA (R00130, EC 2.7.1.24). Catalysed by dephospho-CoA kinase: ABTJ_03448.

## Biotin biosynthesis, pimeloyl-ACP/CoA => biotin (module M00123, complete in this genome)
1. Pimeloyl-[acyl-carrier protein] <=> 8-Amino-7-oxononanoate. Pimeloyl-[acyl-carrier protein] + L-Alanine <=> 8-Amino-7-oxononanoate + Acyl-carrier protein + CO2 (R10124, EC 2.3.1.47). Catalysed by 8-amino-7-oxononanoate synthase: ABTJ_03006.
2. New starting compound: Pimeloyl-CoA <=> 8-Amino-7-oxononanoate. Pimeloyl-CoA + L-Alanine <=> 8-Amino-7-oxononanoate + CoA + CO2 (R03210, EC 2.3.1.47). Catalysed by 8-amino-7-oxononanoate synthase: ABTJ_03006.
3. 8-Amino-7-oxononanoate <=> 7,8-Diaminononanoate. S-Adenosyl-L-methionine + 8-Amino-7-oxononanoate <=> S-Adenosyl-4-methylthio-2-oxobutanoate + 7,8-Diaminononanoate (R03231, EC 2.6.1.62). Catalysed by adenosylmethionine---8-amino-7-oxononanoate aminotransferase: ABTJ_03007.
4. 7,8-Diaminononanoate <=> Dethiobiotin. ATP + 7,8-Diaminononanoate + CO2 <=> ADP + Orthophosphate + Dethiobiotin (R03182, EC 6.3.3.3). Catalysed by dethiobiotin synthetase: ABTJ_03004.
5. Dethiobiotin <=> Biotin. Dethiobiotin + Sulfur donor + 2 S-Adenosyl-L-methionine + 2 e- + 2 H+ <=> Biotin + 2 L-Methionine + 2 5'-Deoxyadenosine (R01078, EC 2.8.1.6). Catalysed by biotin synthase: ABTJ_02153.

## Arginine succinyltransferase pathway, arginine => glutamate (module M00879, complete in this genome)
1. L-Arginine <=> N2-Succinyl-L-arginine. Succinyl-CoA + L-Arginine <=> CoA + N2-Succinyl-L-arginine (R00832, EC 2.3.1.109). Catalysed by arginine N-succinyltransferase: ABTJ_00359, ABTJ_02589.
2. N2-Succinyl-L-arginine <=> N2-Succinyl-L-ornithine. N2-Succinyl-L-arginine + 2 H2O <=> N2-Succinyl-L-ornithine + CO2 + 2 Ammonia (R04189, EC 3.5.3.23). Catalysed by succinylarginine dihydrolase: ABTJ_00361.
3. N2-Succinyl-L-ornithine <=> N-Succinyl-L-glutamate 5-semialdehyde. N2-Succinyl-L-ornithine + 2-Oxoglutarate <=> N-Succinyl-L-glutamate 5-semialdehyde + L-Glutamate (R04217, EC 2.6.1.81). Catalysed by succinylornithine aminotransferase: ABTJ_00358, ABTJ_02590.
4. N-Succinyl-L-glutamate 5-semialdehyde <=> N-Succinyl-L-glutamate. N-Succinyl-L-glutamate 5-semialdehyde + NAD+ + H2O <=> N-Succinyl-L-glutamate + NADH + H+ (R05049, EC 1.2.1.71). Catalysed by succinylglutamic semialdehyde dehydrogenase: ABTJ_00360.
5. N-Succinyl-L-glutamate <=> L-Glutamate. N-Succinyl-L-glutamate + H2O <=> L-Glutamate + Succinate (R00411, EC 3.5.1.96). Catalysed by succinylglutamate desuccinylase: ABTJ_00362.

## Adenine ribonucleotide biosynthesis, IMP => ADP,ATP (module M00049, complete in this genome)
1. IMP <=> N6-(1,2-Dicarboxyethyl)-AMP. GTP + IMP + L-Aspartate <=> GDP + Orthophosphate + N6-(1,2-Dicarboxyethyl)-AMP (R01135, EC 6.3.4.4). Catalysed by adenylosuccinate synthase: ABTJ_02551.
2. N6-(1,2-Dicarboxyethyl)-AMP <=> AMP. N6-(1,2-Dicarboxyethyl)-AMP <=> Fumarate + AMP (R01083, EC 4.3.2.2). Catalysed by adenylosuccinate lyase: ABTJ_01067.
3. AMP <=> ADP. ATP + AMP <=> 2 ADP (R00127, EC 2.7.4.3). Catalysed by adenylate kinase: ABTJ_02788.
4. ADP <=> ATP. ATP + NDP <=> ADP + Nucleoside triphosphate (R00331, EC 2.7.4.6). Catalysed by nucleoside-diphosphate kinase: ABTJ_03277.

## CMP-KDO biosynthesis, ribulose-5P => CMP-KDO (module M00063, complete in this genome)
1. D-Ribulose 5-phosphate <=> D-Arabinose 5-phosphate. D-Arabinose 5-phosphate <=> D-Ribulose 5-phosphate (R01530, EC 5.3.1.13). Catalysed by arabinose-5-phosphate isomerase: ABTJ_02480.
2. D-Arabinose 5-phosphate <=> 3-Deoxy-D-manno-octulosonate 8-phosphate. 3-Deoxy-D-manno-octulosonate 8-phosphate + Orthophosphate <=> Phosphoenolpyruvate + D-Arabinose 5-phosphate + H2O (R03254, EC 2.5.1.55). Catalysed by 2-dehydro-3-deoxyphosphooctonate aldolase (KDO 8-P synthase): ABTJ_01701.
3. 3-Deoxy-D-manno-octulosonate 8-phosphate <=> 3-Deoxy-D-manno-octulosonate. 3-Deoxy-D-manno-octulosonate 8-phosphate + H2O <=> 3-Deoxy-D-manno-octulosonate + Orthophosphate (R03350, EC 3.1.3.45). Catalysed by 3-deoxy-D-manno-octulosonate 8-phosphate phosphatase (KDO 8-P phosphatase): ABTJ_02479.
4. 3-Deoxy-D-manno-octulosonate <=> CMP-3-deoxy-D-manno-octulosonate. CTP + 3-Deoxy-D-manno-octulosonate <=> Diphosphate + CMP-3-deoxy-D-manno-octulosonate (R03351, EC 2.7.7.38). Catalysed by 3-deoxy-manno-octulosonate cytidylyltransferase (CMP-KDO synthetase): ABTJ_02104.

## Histidine degradation, histidine => N-formiminoglutamate => glutamate (module M00045, complete in this genome)
1. L-Histidine <=> Urocanate. L-Histidine <=> Urocanate + Ammonia (R01168, EC 4.3.1.3). Catalysed by histidine ammonia-lyase: ABTJ_00078, ABTJ_03260.
2. Urocanate <=> 4-Imidazolone-5-propanoate. 4-Imidazolone-5-propanoate <=> Urocanate + H2O (R02914, EC 4.2.1.49). Catalysed by urocanate hydratase: ABTJ_00077.
3. 4-Imidazolone-5-propanoate <=> N-Formimino-L-glutamate. 4-Imidazolone-5-propanoate + H2O <=> N-Formimino-L-glutamate (R02288, EC 3.5.2.7). Catalysed by imidazolonepropionase: ABTJ_00080.
4. N-Formimino-L-glutamate <=> N-Formyl-L-glutamate. Reaction R02286. No gene is listed for this step.
5. N-Formyl-L-glutamate <=> L-Glutamate. Reaction R00525. No gene is listed for this step.
Alternative to steps 4-5: N-Formimino-L-glutamate <=> L-Glutamate. N-Formimino-L-glutamate + H2O <=> L-Glutamate + Formamide (R02285, EC 3.5.3.8). Catalysed by formiminoglutamase: ABTJ_00081.

## Catechol ortho-cleavage, catechol => 3-oxoadipate (module M00568, complete in this genome)
1. Catechol <=> cis,cis-Muconate. Catechol + Oxygen <=> cis,cis-Muconate (R00817, EC 1.13.11.1). Catalysed by catechol 1,2-dioxygenase: ABTJ_01750.
2. cis,cis-Muconate <=> (S)-5-Oxo-2,5-dihydrofuran-2-acetate (R06989, EC 5.5.1.1). Catalysed by muconate cycloisomerase: ABTJ_01752.
3. (S)-5-Oxo-2,5-dihydrofuran-2-acetate <=> 2-Oxo-2,3-dihydrofuran-5-acetate (R06990, EC 5.3.3.4). Catalysed by muconolactone D-isomerase: ABTJ_01751.
4. 2-Oxo-2,3-dihydrofuran-5-acetate <=> 3-Oxoadipate. 2-Oxo-2,3-dihydrofuran-5-acetate + H2O <=> 3-Oxoadipate (R02991, EC 3.1.1.24). Catalysed by 3-oxoadipate enol-lactonase: ABTJ_01710, ABTJ_01746.

## Leucine biosynthesis, 2-oxoisovalerate => 2-oxoisocaproate (module M00432, complete in this genome)
1. 3-Methyl-2-oxobutanoic acid + Acetyl-CoA <=> alpha-Isopropylmalate. alpha-Isopropylmalate + CoA <=> Acetyl-CoA + 3-Methyl-2-oxobutanoic acid + H2O (R01213, EC 2.3.3.13). Catalysed by 2-isopropylmalate synthase: ABTJ_03301.
2. alpha-Isopropylmalate => (2R,3S)-3-Isopropylmalate. alpha-Isopropylmalate <=> 2-Isopropylmaleate + H2O (R03968, EC 4.2.1.33). Catalysed by 3-isopropylmalate/(R)-2-methylmalate dehydratase large subunit: ABTJ_03359; 3-isopropylmalate/(R)-2-methylmalate dehydratase small subunit: ABTJ_03358. Then: (2R,3S)-3-Isopropylmalate <=> 2-Isopropylmaleate + H2O (R04001, EC 4.2.1.33). Catalysed by 3-isopropylmalate/(R)-2-methylmalate dehydratase large subunit: ABTJ_03359; 3-isopropylmalate/(R)-2-methylmalate dehydratase small subunit: ABTJ_03358.
3. (2R,3S)-3-Isopropylmalate <=> 4-Methyl-2-oxopentanoate. (2R,3S)-3-Isopropylmalate + NAD+ <=> (2S)-2-Isopropyl-3-oxosuccinate + NADH + H+ (R04426, EC 1.1.1.85). Catalysed by 3-isopropylmalate dehydrogenase: ABTJ_03356. Then: 4-Methyl-2-oxopentanoate + CO2 <=> (2S)-2-Isopropyl-3-oxosuccinate (R01652). Non-enzymatic.

## Lipoic acid biosynthesis, plants and bacteria, octanoyl-ACP => dihydrolipoyl-E2/H (module M00881, complete in this genome)
1. Octanoyl-[acp] <=> [Lipoyl-carrier protein E2]-N6-octanoyl-L-lysine. Octanoyl-[acp] + Lipoyl-carrier protein E2 <=> [Lipoyl-carrier protein E2]-N6-octanoyl-L-lysine + Acyl-carrier protein (R12427, EC 2.3.1.181). Catalysed by lipoyl(octanoyl) transferase: ABTJ_00743.
2. [Lipoyl-carrier protein E2]-N6-octanoyl-L-lysine <=> Enzyme N6-(dihydrolipoyl)lysine. [Lipoyl-carrier protein E2]-N6-octanoyl-L-lysine + [Fe-S] cluster scaffold protein carrying a [4Fe-4S]2+ cluster + 2 S-Adenosyl-L-methionine + 2 Reduced [2Fe-2S] ferredoxin + 8 H+ <=> Enzyme N6-(dihydrolipoyl)lysine + [Fe-S] cluster scaffold protein + 2 Hydrogen sulfide + 4 Fe2+ + 2 L-Methionine + 2 5'-Deoxyadenosine + 2 Oxidized [2Fe-2S] ferredoxin (R12423, EC 2.8.1.8). Catalysed by lipoyl synthase: ABTJ_01185, ABTJ_01974.
3. From the substrate of step 1: Octanoyl-[acp] <=> [Glycine cleavage system H]-N6-octanoyl-L-lysine. Octanoyl-[acp] + Glycine cleavage system H <=> [Glycine cleavage system H]-N6-octanoyl-L-lysine + Acyl-carrier protein (R12428, EC 2.3.1.181). Catalysed by lipoyl(octanoyl) transferase: ABTJ_00743.
4. [Glycine cleavage system H]-N6-octanoyl-L-lysine <=> Dihydrolipoylprotein. [Glycine cleavage system H]-N6-octanoyl-L-lysine + [Fe-S] cluster scaffold protein carrying a [4Fe-4S]2+ cluster + 2 S-Adenosyl-L-methionine + 2 Reduced [2Fe-2S] ferredoxin + 8 H+ <=> Dihydrolipoylprotein + [Fe-S] cluster scaffold protein + 2 Hydrogen sulfide + 4 Fe2+ + 2 L-Methionine + 2 5'-Deoxyadenosine + 2 Oxidized [2Fe-2S] ferredoxin (R12424, EC 2.8.1.8). Catalysed by lipoyl synthase: ABTJ_01185, ABTJ_01974.

## UDP-L-FucNAc biosynthesis, UDP-GlcNAc => UDP-L-FucNAc (module M00923, complete in this genome)
1. UDP-N-acetyl-alpha-D-glucosamine <=> UDP-2-acetamido-2,6-dideoxy-beta-L-arabino-hexos-4-ulose. UDP-N-acetyl-alpha-D-glucosamine <=> UDP-2-acetamido-2,6-dideoxy-beta-L-arabino-hexos-4-ulose + H2O (R09697, EC 4.2.1.115). Catalysed by UDP-N-acetylglucosamine 4,6-dehydratase: ABTJ_03754.
2. UDP-2-acetamido-2,6-dideoxy-beta-L-arabino-hexos-4-ulose <=> UDP-2-acetamido-2,6-dideoxy-beta-L-lyxo-4-hexulose (R12553, EC 1.1.1.367). Catalysed by UDP-2-acetamido-2,6-beta-L-arabino-hexul-4-ose reductase: ABTJ_03753.
3. UDP-2-acetamido-2,6-dideoxy-beta-L-lyxo-4-hexulose <=> UDP-2-acetamido-2,6-dideoxy-beta-L-talose. UDP-2-acetamido-2,6-dideoxy-beta-L-lyxo-4-hexulose + NADPH + H+ <=> UDP-2-acetamido-2,6-dideoxy-beta-L-talose + NADP+ (R12552, EC 1.1.1.367). Catalysed by UDP-2-acetamido-2,6-beta-L-arabino-hexul-4-ose reductase: ABTJ_03753.
4. UDP-2-acetamido-2,6-dideoxy-beta-L-talose <=> UDP-N-acetyl-beta-L-fucosamine (R10676, EC 5.1.3.28). Catalysed by UDP-N-acetyl-L-fucosamine synthase: ABTJ_03752.

## Hydroxyproline degradation, trans-4-hydroxy-L-proline => 2-oxoglutarate (module M00948, complete in this genome)
1. Hydroxyproline <=> cis-4-Hydroxy-D-proline (R03296, EC 5.1.1.8). Catalysed by 4-hydroxyproline epimerase: ABTJ_02381.
2. cis-4-Hydroxy-D-proline <=> 1-Pyrroline-4-hydroxy-2-carboxylate. cis-4-Hydroxy-D-proline + Acceptor <=> 1-Pyrroline-4-hydroxy-2-carboxylate + Reduced acceptor (R11428, EC 1.5.99.-). Catalysed by D-hydroxyproline dehydrogenase subunit beta: ABTJ_02380; D-hydroxyproline dehydrogenase subunit alpha: ABTJ_02378; D-hydroxyproline dehydrogenase subunit gamma: ABTJ_02379.
3. 1-Pyrroline-4-hydroxy-2-carboxylate <=> 2,5-Dioxopentanoate. 1-Pyrroline-4-hydroxy-2-carboxylate + H2O <=> 2,5-Dioxopentanoate + Ammonia (R02280, EC 3.5.4.22). Catalysed by 1-pyrroline-4-hydroxy-2-carboxylate deaminase: ABTJ_02384.
4. 2,5-Dioxopentanoate <=> 2-Oxoglutarate. 2,5-Dioxopentanoate + NADP+ + H2O <=> 2-Oxoglutarate + NADPH + H+ (R00264, EC 1.2.1.26, 1.2.1.3). Catalysed by aldehyde dehydrogenase (NAD+): ABTJ_01104; 2,5-dioxopentanoate dehydrogenase: ABTJ_01759, ABTJ_01819, ABTJ_02375.

## Guanine ribonucleotide degradation, GMP => Urate (module M00959, complete in this genome)
1. GMP <=> Guanosine. GMP + H2O <=> Guanosine + Orthophosphate (R01227, EC 3.1.3.5, 3.1.3.-). Catalysed by 5'-nucleotidase: ABTJ_01913; 5'/3'-nucleotidase: ABTJ_01075; GMP/IMP 5'-nucleotidase: ABTJ_01628.
2. Guanosine <=> Guanine. Guanosine + Orthophosphate <=> Guanine + alpha-D-Ribose 1-phosphate (R02147, EC 2.4.2.1). Catalysed by purine-nucleoside/S-methyl-5'-thioadenosine phosphorylase / adenosine deaminase: ABTJ_02971; purine/pyrimidine-nucleoside phosphorylase: ABTJ_03451.
3. Guanine <=> Xanthine. Guanine + H2O <=> Xanthine + Ammonia (R01676, EC 3.5.4.3). Catalysed by guanine deaminase: ABTJ_02395, ABTJ_03827.
4. Xanthine <=> Urate. Reaction R02103 (ABTJ_01153, ABTJ_01154), as in step 1 of module M00546.

## Thiamine salvage pathway, HMP/HET => TMP (module M00899, complete in this genome)
1. 5-(2-Hydroxyethyl)-4-methylthiazole <=> 4-Methyl-5-(2-phosphooxyethyl)thiazole. ATP + 5-(2-Hydroxyethyl)-4-methylthiazole <=> ADP + 4-Methyl-5-(2-phosphooxyethyl)thiazole (R04448, EC 2.7.1.50). Catalysed by hydroxyethylthiazole kinase: ABTJ_01449.
2. New starting compound: 4-Amino-5-hydroxymethyl-2-methylpyrimidine <=> 4-Amino-2-methyl-5-(phosphooxymethyl)pyrimidine. ATP + 4-Amino-5-hydroxymethyl-2-methylpyrimidine <=> ADP + 4-Amino-2-methyl-5-(phosphooxymethyl)pyrimidine (R03471, EC 2.7.1.49). Catalysed by hydroxymethylpyrimidine/phosphomethylpyrimidine kinase: ABTJ_02992.
3. 4-Amino-2-methyl-5-(phosphooxymethyl)pyrimidine <=> 4-Amino-5-hydroxymethyl-2-methylpyrimidine diphosphate. ATP + 4-Amino-2-methyl-5-(phosphooxymethyl)pyrimidine <=> ADP + 4-Amino-5-hydroxymethyl-2-methylpyrimidine diphosphate (R04509, EC 2.7.4.7). Catalysed by hydroxymethylpyrimidine/phosphomethylpyrimidine kinase: ABTJ_02992.
4. 4-Amino-5-hydroxymethyl-2-methylpyrimidine diphosphate + 4-Methyl-5-(2-phosphooxyethyl)thiazole <=> Thiamin monophosphate. 4-Amino-5-hydroxymethyl-2-methylpyrimidine diphosphate + 4-Methyl-5-(2-phosphooxyethyl)thiazole <=> Diphosphate + Thiamin monophosphate (R03223, EC 2.5.1.3). Catalysed by thiamine-phosphate pyrophosphorylase: ABTJ_01042.

## UDP-GalNAcA biosynthesis, UDP-GlcNAc => UDP-GalNAcA (module M01036, complete in this genome)
1. UDP-N-acetyl-alpha-D-glucosamine <=> UDP-N-acetyl-2-amino-2-deoxy-D-glucuronate. UDP-N-acetyl-alpha-D-glucosamine + 2 NAD+ + H2O <=> UDP-N-acetyl-2-amino-2-deoxy-D-glucuronate + 2 NADH + 2 H+ (R00421, EC 1.1.1.136). Catalysed by UDP-N-acetyl-D-glucosamine/UDP-N-acetyl-D-galactosamine dehydrogenase: ABTJ_03761.
2. UDP-N-acetyl-2-amino-2-deoxy-D-glucuronate <=> UDP-N-acetyl-D-galactosaminuronic acid (R08706, EC 5.1.3.45). Catalysed by UDP-N-acetylglucosamine/UDP-N-acetyl-alpha-D-glucosaminouronate 4-epimerase: ABTJ_03760.
3. From the substrate of step 1: UDP-N-acetyl-alpha-D-glucosamine <=> UDP-N-acetyl-D-galactosamine (R00418, EC 5.1.3.7). Catalysed by UDP-N-acetylglucosamine/UDP-N-acetyl-alpha-D-glucosaminouronate 4-epimerase: ABTJ_03760.
4. UDP-N-acetyl-D-galactosamine <=> UDP-N-acetyl-D-galactosaminuronic acid. UDP-N-acetyl-D-galactosamine + 2 NAD+ + H2O <=> UDP-N-acetyl-D-galactosaminuronic acid + 2 NADH + 2 H+ (R06894, EC 1.1.1.-). Catalysed by UDP-N-acetyl-D-glucosamine/UDP-N-acetyl-D-galactosamine dehydrogenase: ABTJ_03761.

## UDP-MurNAc biosynthesis, anhMurNAc => UDP-MurNAc (module M00996, complete in this genome)
1. 1,6-Anhydro-N-acetyl-beta-muramate <=> N-Acetylmuramic acid 6-phosphate. ATP + 1,6-Anhydro-N-acetyl-beta-muramate + H2O <=> ADP + N-Acetylmuramic acid 6-phosphate (R12755, EC 2.7.1.170). Catalysed by anhydro-N-acetylmuramic acid kinase: ABTJ_00013.
2. N-Acetylmuramic acid 6-phosphate <=> N-Acetylmuramate. N-Acetylmuramic acid 6-phosphate + H2O <=> N-Acetylmuramate + Orthophosphate (R11785, EC 3.1.3.105). Catalysed by N-acetyl-D-muramate 6-phosphate phosphatase: ABTJ_03779.
3. N-Acetylmuramate <=> N-Acetylmuramic acid alpha-1-phosphate. N-Acetylmuramate + ATP <=> N-Acetylmuramic acid alpha-1-phosphate + ADP (R11024, EC 2.7.1.221). Catalysed by N-acetylmuramate 1-kinase: ABTJ_02113.
4. N-Acetylmuramic acid alpha-1-phosphate <=> UDP-N-acetylmuramate. N-Acetylmuramic acid alpha-1-phosphate + UTP <=> UDP-N-acetylmuramate + Diphosphate (R11025, EC 2.7.7.99). Catalysed by N-acetyl-alpha-D-muramate 1-phosphate uridylyltransferase: ABTJ_02112.

## Serine biosynthesis, glycerate-3P => serine (module M00020, complete in this genome)
1. 3-Phospho-D-glycerate <=> 3-Phosphonooxypyruvate. 3-Phospho-D-glycerate + NAD+ <=> 3-Phosphonooxypyruvate + NADH + H+ (R01513, EC 1.1.1.95). Catalysed by D-3-phosphoglycerate dehydrogenase / 2-oxoglutarate reductase: ABTJ_00340, ABTJ_01811.
2. 3-Phosphonooxypyruvate <=> O-Phospho-L-serine. O-Phospho-L-serine + 2-Oxoglutarate <=> 3-Phosphonooxypyruvate + L-Glutamate (R04173, EC 2.6.1.52). Catalysed by phosphoserine aminotransferase: ABTJ_00855.
3. O-Phospho-L-serine <=> L-Serine. O-Phospho-L-serine + H2O <=> L-Serine + Orthophosphate (R00582, EC 3.1.3.3). Catalysed by phosphoserine phosphatase: ABTJ_00093; phosphoserine / homoserine phosphotransferase: ABTJ_00689.

## Phenylalanine biosynthesis, chorismate => phenylpyruvate => phenylalanine (module M00024, complete in this genome)
1. Chorismate <=> Prephenate (R01715, EC 5.4.99.5). Catalysed by chorismate mutase: ABTJ_01456; chorismate mutase / prephenate dehydratase: ABTJ_01243.
2. Prephenate <=> Phenylpyruvate. Prephenate <=> Phenylpyruvate + H2O + CO2 (R01373, EC 4.2.1.51). Catalysed by chorismate mutase / prephenate dehydratase: ABTJ_01243.
3. Phenylpyruvate <=> L-Phenylalanine. L-Phenylalanine + 2-Oxoglutarate <=> Phenylpyruvate + L-Glutamate (R00694, EC 2.6.1.1, 2.6.1.57, 2.6.1.9). Catalysed by aspartate aminotransferase: ABTJ_00929; histidinol-phosphate aminotransferase: ABTJ_03145; aromatic-amino-acid transaminase: ABTJ_03738.

## Tyrosine biosynthesis, chorismate => arogenate => tyrosine (module M00040, complete in this genome)
1. Chorismate <=> Prephenate. Reaction R01715 (ABTJ_01456, ABTJ_01243), as in step 1 of module M00024.
2. Prephenate <=> L-Arogenate. Oxaloacetate + L-Arogenate <=> L-Aspartate + Prephenate (R01731, EC 2.6.1.57). Catalysed by aromatic-amino-acid transaminase: ABTJ_03738.
3. L-Arogenate <=> L-Tyrosine. L-Arogenate + NAD+ <=> L-Tyrosine + CO2 + NADH + H+ (R00732, EC 1.3.1.43). Catalysed by cyclohexadieny/prephenate dehydrogenase / 3-phosphoshikimate 1-carboxyvinyltransferase: ABTJ_01244.

## Proline biosynthesis, glutamate => proline (module M00015, complete in this genome)
1. L-Glutamate <=> L-Glutamyl 5-phosphate. ATP + L-Glutamate <=> ADP + L-Glutamyl 5-phosphate (R00239, EC 2.7.2.11). Catalysed by glutamate 5-kinase: ABTJ_00940.
2. L-Glutamyl 5-phosphate <=> L-Glutamate 5-semialdehyde. L-Glutamate 5-semialdehyde + Orthophosphate + NADP+ <=> L-Glutamyl 5-phosphate + NADPH + H+ (R03313, EC 1.2.1.41). Catalysed by glutamate-5-semialdehyde dehydrogenase: ABTJ_03285.
3. L-Glutamate 5-semialdehyde <=> (S)-1-Pyrroline-5-carboxylate. L-Glutamate 5-semialdehyde <=> (S)-1-Pyrroline-5-carboxylate + H2O (R03314). Non-enzymatic.
4. (S)-1-Pyrroline-5-carboxylate <=> L-Proline. L-Proline + NADP+ <=> (S)-1-Pyrroline-5-carboxylate + NADPH + H+ (R01251, EC 1.5.1.2). Catalysed by pyrroline-5-carboxylate reductase: ABTJ_02493, ABTJ_03171.

## Betaine biosynthesis, choline => betaine (module M00555, complete in this genome)
1. Choline <=> Betaine aldehyde. Choline + Acceptor <=> Betaine aldehyde + Reduced acceptor (R01025, EC 1.1.99.1). Catalysed by choline dehydrogenase: ABTJ_02884.
